gmx (ericamanga/SoybeanSeedModel): Reactions with no subsystem (part 2 of 14)
Organism: an organism or community that the file does not name
2664 reactions and 6118 genes.

reaction | equation | compartment | EC | gene rule | PMID
3-hydroxypalmitoyl-[acyl-carrier-protein] dehydratase | an (R)-3-hydroxypalmitoyl-[acp] → H2O + a trans hexadecenoyl-[acp] | plastid | - | - | -
trans hexadecenoyl-[acp] reductase | H+ + NADH + a trans hexadecenoyl-[acp] → NAD+ + a palmitoyl-[acp] | plastid | - | GLYMA.12G027300 or GLYMA.11G101400 or GLYMA.08G345900 or GLYMA.18G156100 | -
RXN-9549 | H2O + a palmitoyl-[acp] → H+ + a holo-[acyl-carrier protein] + Palmitate | plastid | - | GLYMA.03G002300 | -
RXN_9632_p | H+ + malonyl-CoA + a palmitoyl-[acp] → CARBON-DIOXIDE_p + coenzyme A + 3-oxo-stearoyl-ACPs_p | plastid | - | - | -
RXN_9633_p | NADPH + H+ + 3-oxo-stearoyl-ACPs_p → NADP + R-3-hydroxystearoyl-ACPs_p | plastid | - | - | -
RXN_9634_p | R-3-hydroxystearoyl-ACPs_p → H2O + Octadec-2-enoyl-ACPs_p | plastid | - | - | -
RXN_9635_p | H+ + NADH + Octadec-2-enoyl-ACPs_p → NAD+ + Stearoyl-ACPs_p | plastid | - | GLYMA.12G027300 or GLYMA.11G101400 or GLYMA.08G345900 or GLYMA.18G156100 | -
RXN_7903_p | 2 a reduced ferredoxin + 2 H+ + oxygen + Stearoyl-ACPs_p → 2 an oxidized ferredoxin + 2 H2O + Oleoyl-ACPs_p | plastid | - | - | -
3_1_2_14_RXN_p | H2O + Oleoyl-ACPs_p → H+ + a holo-[acyl-carrier protein] + OLEATE-CPD_p | plastid | - | GLYMA.08G349200 or GLYMA.17G120400 or GLYMA.06G168000 or GLYMA.05G012300 or GLYMA.04G151600 or GLYMA.06G168100 or GLYMA.06G211300 or GLYMA.04G197400 or GLYMA.20G122900 or GLYMA.04G197500 or GLYMA.10G268200 or GLYMA.18G167300 | -
Linoleoyl_ACP_desaturase_p | 2 a reduced ferredoxin + 2 H+ + Oleoyl-ACPs_p + oxygen → 2 an oxidized ferredoxin + 2 H2O + Linoleoyl-ACPs_p | plastid | - | - | -
Linoleoyl-ACP-hydrolase | H2O + Linoleoyl-ACPs_p → H+ + a holo-[acyl-carrier protein] + Linoleate | plastid | - | - | -
RXN_9548_p | H2O + Stearoyl-ACPs_p → H+ + a holo-[acyl-carrier protein] + stearate | plastid | - | - | -
RXN-7678 | NADH + CHLOROPHYLL-B_p → NAD+ + 71-hydroxychlorophyll a | plastid | - | GLYMA.15G215900 or GLYMA.07G085700 or GLYMA.09G191200 | -
FPPSYN-RXN | DELTA3-ISOPENTENYL-PP_p + geranyl diphosphate → diphosphate + (2E,6E)-farnesyl diphosphate | plastid | - | GLYMA.09G015600 or GLYMA.20G047100 or GLYMA.04G177500 or GLYMA.15G121400 or GLYMA.11G197200 | -
GPPSYN-RXN | DELTA3-ISOPENTENYL-PP_p + dimethylallyl diphosphate → diphosphate + geranyl diphosphate | plastid | - | GLYMA.11G151600 or GLYMA.09G015600 or GLYMA.02G171800 or GLYMA.05G100400 or GLYMA.17G166000 or GLYMA.20G047100 or GLYMA.04G177500 or GLYMA.15G121400 or GLYMA.11G197200 | -
IPPISOM-RXN | DELTA3-ISOPENTENYL-PP_p ⇌ dimethylallyl diphosphate | plastid | - | GLYMA.13G072500 or GLYMA.09G250200 or GLYMA.18G242300 | -
ISPH2-RXN | H+ + NADH + 1-hydroxy-2-methyl-2-(E)-butenyl 4-diphosphate → NAD+ + H2O + DELTA3-ISOPENTENYL-PP_p | plastid | - | GLYMA.12G046000 or GLYMA.11G120900 | -
RXN0-884 | NADPH + H+ + 1-hydroxy-2-methyl-2-(E)-butenyl 4-diphosphate → NADP + H2O + dimethylallyl diphosphate | plastid | - | GLYMA.12G046000 or GLYMA.11G120900 | -
RXN0-884 | H+ + NADH + 1-hydroxy-2-methyl-2-(E)-butenyl 4-diphosphate → NAD+ + H2O + dimethylallyl diphosphate | plastid | - | GLYMA.12G046000 or GLYMA.11G120900 | -
PYRUVATEORTHOPHOSPHATE-DIKINASE-RXN | phosphate + ATP + Pyruvate → H+ + AMP + phosphoenolpyruvate + diphosphate | plastid | - | GLYMA.17G020600 or GLYMA.07G253700 or GLYMA.06G252400 | -
2.5.1.19-RXN | phosphoenolpyruvate + shikimate 3-phosphate → phosphate + 5-enolpyruvyl-shikimate 3-phosphate | plastid | - | GLYMA.03G027400 or GLYMA.01G139600 | -
CHORISMATE-SYNTHASE-RXN | 5-enolpyruvyl-shikimate 3-phosphate → phosphate + chorismate | plastid | - | GLYMA.10G211400 or GLYMA.20G179500 | -
PABASYN-RXN | L-glutamine + chorismate → L-glutamate + 4-amino-4-deoxychorismate | plastid | - | GLYMA.10G211600 or GLYMA.20G179400 | -
ADCLY-RXN | 4-amino-4-deoxychorismate → H+ + Pyruvate + P-AMINO-BENZOATE_p | plastid | - | GLYMA.04G081000 or GLYMA.06G082700 or GLYMA.12G226400 or GLYMA.13G274400 or GLYMA.17G190800 | -
2PGADEHYDRAT-RXN | 2-phospho-D-glycerate ⇌ H2O + phosphoenolpyruvate | plastid | - | GLYMA.15G235300 or GLYMA.19G068500 or GLYMA.04G157000 or GLYMA.03G190500 or GLYMA.19G190900 or GLYMA.02G304200 or GLYMA.15G207600 or GLYMA.04G144300 or GLYMA.14G009600 or GLYMA.04G173400 or GLYMA.09G153900 or GLYMA.06G208200 or GLYMA.16G204600 | -
DAHPSYN-RXN | H2O + phosphoenolpyruvate + D-erythrose 4-phosphate → phosphate + 3-deoxy-D-arabino-heptulosonate-7-phosphate | plastid | - | GLYMA.06G101700 or GLYMA.14G176600 or GLYMA.02G208400 or GLYMA.15G054700 | -
3-DEHYDROQUINATE-SYNTHASE-RXN | 3-deoxy-D-arabino-heptulosonate-7-phosphate → phosphate + 3-dehydroquinate | plastid | - | GLYMA.01G164300 or GLYMA.11G078700 | -
3-DEHYDROQUINATE-DEHYDRATASE-RXN | 3-dehydroquinate → H2O + 3-dehydroshikimate | plastid | - | GLYMA.03G242400 or GLYMA.19G239800 or GLYMA.20G230300 or GLYMA.01G082200 or GLYMA.08G264000 | -
SHIKIMATE-5-DEHYDROGENASE-RXN | NADPH + H+ + 3-dehydroshikimate → NADP + shikimate | plastid | - | GLYMA.19G239800 or GLYMA.20G230300 or GLYMA.03G242400 or GLYMA.01G082200 or GLYMA.08G264000 | -
SHIKIMATE-KINASE-RXN | ATP + shikimate → H+ + shikimate 3-phosphate + ADP | plastid | - | GLYMA.18G121700 or GLYMA.06G146600 or GLYMA.04G219200 or GLYMA.08G141500 or GLYMA.05G183700 or GLYMA.04G219300 | -
PEPDEPHOS-RXN | H+ + phosphoenolpyruvate + ADP → ATP + Pyruvate | plastid | - | GLYMA.10G227800 or GLYMA.20G189300 or GLYMA.10G141600 or GLYMA.20G136200 or GLYMA.12G072800 or GLYMA.10G201100 or GLYMA.08G226500 or GLYMA.07G224800 or GLYMA.10G065000 or GLYMA.02G165300 or GLYMA.10G178900 or GLYMA.13G061000 or GLYMA.16G152300 or GLYMA.02G071000 or GLYMA.13G149800 or GLYMA.05G000700 or GLYMA.16G173100 or GLYMA.01G200200 or GLYMA.20G211200 or GLYMA.02G071100 or GLYMA.10G255100 or GLYMA.09G126300 or GLYMA.20G164500 or GLYMA.03G189700 or GLYMA.20G024800 or GLYMA.19G000700 or GLYMA.02G165000 or GLYMA.19G190100 or GLYMA.11G041900 or GLYMA.05G095000 or GLYMA.05G098000 | -
RXN0-2382 | L-Serine + indole → H2O + L-Tryptophan | plastid | - | GLYMA.19G042400 or GLYMA.08G312300 or GLYMA.13G049500 or GLYMA.18G102800 or GLYMA.11G003500 or GLYMA.19G160800 or GLYMA.03G158400 or GLYMA.09G101000 | -
SERINE-O-ACETTRAN-RXN | acetyl-CoA + L-Serine → coenzyme A + O-acetyl-L-serine | plastid | - | GLYMA.02G299100 or GLYMA.02G042000 or GLYMA.16G027700 or GLYMA.16G118800 or GLYMA.17G208800 or GLYMA.11G084100 or GLYMA.18G188200 or GLYMA.07G058800 or GLYMA.01G160000 or GLYMA.18G080000 or GLYMA.14G014700 or GLYMA.08G327400 | -
PHOSGLYPHOS-RXN | ATP + 3-phospho-D-glycerate ⇌ 1,3-bisphospho-D-glycerate + ADP | plastid | - | GLYMA.15G262100 or GLYMA.13G045400 or GLYMA.08G165500 or GLYMA.19G049700 or GLYMA.08G165400 or GLYMA.15G261900 | -
1.2.1.13-RXN | NADPH + H+ + 1,3-bisphospho-D-glycerate → NADP + D-glyceraldehyde 3-phosphate + phosphate | plastid | - | GLYMA.16G044900 or GLYMA.19G106800 or GLYMA.16G150200 or GLYMA.02G068800 or GLYMA.04G015900 or GLYMA.12G161000 or GLYMA.06G015900 or GLYMA.01G051800 | -
1TRANSKETO-RXN | D-glyceraldehyde 3-phosphate + D-sedoheptulose 7-phosphate ⇌ D-xylulose 5-phosphate + D-ribose 5-phosphate | plastid | - | GLYMA.10G293500 or GLYMA.20G243500 or GLYMA.11G118700 or GLYMA.01G120200 or GLYMA.03G027500 | -
PRPPSYN-RXN | D-ribose 5-phosphate + ATP → H+ + AMP + 5-phospho-alpha;-D-ribose 1-diphosphate | plastid | - | GLYMA.01G026800 or GLYMA.17G153200 or GLYMA.18G107000 or GLYMA.05G070500 or GLYMA.02G038000 or GLYMA.07G122000 or GLYMA.03G100800 or GLYMA.08G309300 | -
RIB5PISOM-RXN | D-ribose 5-phosphate ⇌ D-ribulose 5-phosphate | plastid | - | GLYMA.09G030500 or GLYMA.15G136200 or GLYMA.19G243000 or GLYMA.20G125200 or GLYMA.08G214700 or GLYMA.10G265400 or GLYMA.03G246300 or GLYMA.19G243800 | -
PHOSPHORIBULOKINASE-RXN | ATP + D-ribulose 5-phosphate → H+ + ADP + D-ribulose-1,5-bisphosphate | plastid | - | GLYMA.01G010200 or GLYMA.09G210900 | -
RXN-961 | oxygen + D-ribulose-1,5-bisphosphate → 2 H+ + 3-phospho-D-glycerate + 2-phosphoglycolate | plastid | - | - | -
GPH-RXN | H2O + 2-phosphoglycolate → phosphate + Glycolate | plastid | - | GLYMA.09G247900 or GLYMA.18G244900 or GLYMA.15G121300 or GLYMA.09G015500 | -
RIBULP3EPIM-RXN | D-ribulose 5-phosphate ⇌ D-xylulose 5-phosphate | plastid | - | GLYMA.19G088400 or GLYMA.05G025300 or GLYMA.16G059000 or GLYMA.17G101700 | -
D-Fructose 6-phosphate:D-glyceraldehyde-3-phosphate glycolaldehyde transferase | D-xylulose 5-phosphate + D-erythrose 4-phosphate ⇌ D-glyceraldehyde 3-phosphate + beta;-D-fructofuranose 6-phosphate | plastid | - | - | -
6PFRUCTPHOS-RXN | ATP + beta;-D-fructofuranose 6-phosphate → H+ + ADP + fructose 1,6-bisphosphate | plastid | - | GLYMA.06G243200 or GLYMA.09G161200 or GLYMA.14G073100 or GLYMA.04G030600 or GLYMA.12G016500 or GLYMA.11G108900 or GLYMA.05G224900 or GLYMA.02G040300 or GLYMA.06G088600 or GLYMA.04G086900 or GLYMA.08G280700 or GLYMA.01G005400 or GLYMA.07G126400 or GLYMA.08G199800 or GLYMA.08G031700 or GLYMA.15G020900 or GLYMA.20G195700 or GLYMA.13G353400 or GLYMA.07G014300 or GLYMA.01G024800 or GLYMA.18G145500 or GLYMA.07G269500 or GLYMA.10G194300 | -
F16ALDOLASE-RXN | fructose 1,6-bisphosphate ⇌ D-glyceraldehyde 3-phosphate + dihydroxyacetone phosphate | plastid | - | GLYMA.04G008300 or GLYMA.03G191500 or GLYMA.13G151800 or GLYMA.10G268500 or GLYMA.14G010900 or GLYMA.11G111100 or GLYMA.02G222400 or GLYMA.10G066700 or GLYMA.12G037400 or GLYMA.14G189400 or GLYMA.07G103000 or GLYMA.11G111400 or GLYMA.20G122500 or GLYMA.12G153000 or GLYMA.02G303000 | -
QUINOLINATE-SYNTHA-RXN | dihydroxyacetone phosphate + alpha;-iminosuccinate → phosphate + 2 H2O + quinolinate | plastid | - | GLYMA.17G125100 or GLYMA.05G042400 | -
SEDOBISALDOL-RXN | D-erythrose 4-phosphate + dihydroxyacetone phosphate → D-sedoheptulose-1,7-bisphosphate | plastid | - | - | -
SEDOHEPTULOSE-BISPHOSPHATASE-RXN | H2O + D-sedoheptulose-1,7-bisphosphate → phosphate + D-sedoheptulose 7-phosphate | plastid | - | GLYMA.11G227100 or GLYMA.18G030400 or GLYMA.11G226900 | -
TRANSALDOL-RXN | D-glyceraldehyde 3-phosphate + D-sedoheptulose 7-phosphate ⇌ D-erythrose 4-phosphate + beta;-D-fructofuranose 6-phosphate | plastid | - | GLYMA.10G293500 or GLYMA.20G243500 or GLYMA.18G139200 or GLYMA.18G299100 or GLYMA.05G056400 or GLYMA.15G205300 or GLYMA.13G043400 or GLYMA.08G362900 or GLYMA.08G007300 or GLYMA.02G189100 or GLYMA.03G072600 or GLYMA.08G277700 or GLYMA.17G138600 or GLYMA.05G199800 | -
glucose-6-phosphate isomerase | beta;-D-glucose 6-phosphate ⇌ beta;-D-fructofuranose 6-phosphate | plastid | - | GLYMA.06G093100 or GLYMA.02G212600 or GLYMA.04G092400 or GLYMA.14G180500 or GLYMA.06G094300 | -
TRIOSEPISOMERIZATION-RXN | D-glyceraldehyde 3-phosphate ⇌ dihydroxyacetone phosphate | plastid | - | GLYMA.03G185800 or GLYMA.13G146200 or GLYMA.15G038100 or GLYMA.10G059500 or GLYMA.13G336200 or GLYMA.19G186000 | -
GAPOXNPHOSPHN-RXN | D-glyceraldehyde 3-phosphate + phosphate + NAD+ ⇌ H+ + 1,3-bisphospho-D-glycerate + NADH | plastid | - | GLYMA.16G044900 or GLYMA.19G106800 or GLYMA.16G150200 or GLYMA.06G015900 or GLYMA.04G015900 or GLYMA.09G099700 or GLYMA.19G078300 or GLYMA.16G081400 or GLYMA.06G172600 or GLYMA.04G193400 or GLYMA.03G092700 or GLYMA.04G193500 or GLYMA.18G009700 or GLYMA.11G247600 or GLYMA.06G172700 or GLYMA.05G073100 | -
F16BDEPHOS-RXN | H2O + fructose 1,6-bisphosphate → phosphate + beta;-D-fructofuranose 6-phosphate | plastid | - | GLYMA.08G067500 or GLYMA.08G182300 or GLYMA.07G182300 or GLYMA.15G050100 or GLYMA.18G193600 or GLYMA.16G168000 or GLYMA.07G142700 or GLYMA.20G166400 or GLYMA.10G225400 | -
FGAMSYN-RXN | H2O + ATP + L-glutamine + N2-formyl-N1-(5-phospho-beta;-D-ribosyl)glycinamide → H+ + phosphate + ADP + L-glutamate + 2-(formamido)-N1-(5-phospho-beta;-D-ribosyl)acetamidine | plastid | - | GLYMA.11G221100 or GLYMA.18G036300 | -
AIRS-RXN | ATP + 2-(formamido)-N1-(5-phospho-beta;-D-ribosyl)acetamidine → H+ + phosphate + ADP + 5-amino-1-(5-phospho-beta;-D-ribosyl)imidazole | plastid | - | GLYMA.08G001000 or GLYMA.05G192900 | -
HISTIDPHOS-RXN | H2O + L-histidinol-phosphate → phosphate + histidinol | plastid | - | GLYMA.04G009800 or GLYMA.06G009800 | -
Histidinol dehydrogenase | NAD+ + histidinol → H+ + NADH + histidinal | plastid | - | GLYMA.20G022700 or GLYMA.15G131700 or GLYMA.08G081500 or GLYMA.09G025600 | -
Histidinal dehydrogenase | NAD+ + H2O + histidinal → 2 H+ + NADH + L-Histidine | plastid | - | GLYMA.20G022700 or GLYMA.15G131700 or GLYMA.08G081500 or GLYMA.09G025600 | -
RXN-8001 | 2 NAD+ + H2O + histidinol → 3 H+ + 2 NADH + L-Histidine | plastid | - | GLYMA.20G022700 or GLYMA.15G131700 or GLYMA.08G081500 or GLYMA.09G025600 | -
RXN0-1461 | 2 H+ + oxygen + CoproporphyrinogenIII → 2 CARBON-DIOXIDE_p + 2 H2O + protoporphyrinogen IX | plastid | - | GLYMA.14G003200 | -
PROTOPORGENOXI-RXN | 3 oxygen + protoporphyrinogen IX → 3 hydrogen peroxide + protoporphyrin IX | plastid | - | GLYMA.08G173600 or GLYMA.19G087600 or GLYMA.02G007200 or GLYMA.10G138600 | -
RXN1F-20 | H2O + ATP + Mg+2_p + protoporphyrin IX → 3 H+ + phosphate + ADP + Mg-protoporphyrin | plastid | - | GLYMA.13G171800 or GLYMA.19G139300 or GLYMA.11G016000 or GLYMA.13G232500 or GLYMA.01G226700 or GLYMA.03G137000 or GLYMA.15G080200 or GLYMA.10G097800 or GLYMA.01G122900 or GLYMA.07G204300 or GLYMA.20G073800 | -
RXN-Mg-PROTOPORPHYRIN-METHYLESTER-SYN | Mg-protoporphyrin + S-adenosyl-L-methionine → magnesium-protoporphyrin IX 13-monomethyl ester + S-adenosyl-L-homocysteine | plastid | - | GLYMA.13G099200 or GLYMA.05G200500 or GLYMA.08G007900 | -
magnesium-protoporphyrin-IX 13-monomethyl ester,NADPH:oxygen monooxygenase | NADPH + H+ + oxygen + magnesium-protoporphyrin IX 13-monomethyl ester → NADP + H2O + 131-hydroxy-magnesium-protoporphyrin IX 13-monomethyl ester | plastid | - | GLYMA.18G049400 or GLYMA.11G201500 or GLYMA.19G123800 or GLYMA.03G119500 | -
131-hydroxy-magnesium-protoporphyrin IX 13-monomethyl ester 13-dehydrogenase | NADPH + H+ + oxygen + 131-hydroxy-magnesium-protoporphyrin IX 13-monomethyl ester → NADP + 2 H2O + 131-oxo-magnesium-protoporphyrin IX 13-monomethyl ester | plastid | - | GLYMA.18G049400 or GLYMA.11G201500 or GLYMA.19G123800 or GLYMA.03G119500 | -
131-oxo-magnesium-protoporphyrin IX 13-monomethyl ester dehydrogenase | NADPH + oxygen + 131-oxo-magnesium-protoporphyrin IX 13-monomethyl ester → NADP + 2 H2O + 2,4-divinyl protochlorophyllide a | plastid | - | GLYMA.18G049400 or GLYMA.11G201500 or GLYMA.19G123800 or GLYMA.03G119500 | -
RXN1F-72 | NADPH + H+ + 2,4-divinyl protochlorophyllide a → NADP + protochlorophyllide a | plastid | - | - | -
RXN1F-10 | NADPH + H+ + protochlorophyllide a → NADP + chlorophyllide a | plastid | - | GLYMA.12G222200 or GLYMA.06G247100 or GLYMA.12G150400 | -
chlorophyllide-a monooxygenase | NADPH + 2 H+ + oxygen + chlorophyllide a → NADP + H2O + 71-hydroxychlorophyllide a | plastid | - | GLYMA.15G215900 or GLYMA.04G249400 or GLYMA.06G113500 or GLYMA.13G078400 or GLYMA.14G150600 | -
71-hydroxychlorophyllide a monooxygenase | NADPH + H+ + oxygen + 71-hydroxychlorophyllide a → NADP + 2 H2O + chlorophyllide b | plastid | - | GLYMA.15G215900 or GLYMA.04G249400 or GLYMA.06G113500 or GLYMA.13G078400 or GLYMA.14G150600 | -
MALATE-DEH-RXN | NAD+ + (S)-malate ⇌ H+ + NADH + Oxaloacetate | plastid | - | GLYMA.05G026300 or GLYMA.07G113600 or GLYMA.12G159300 or GLYMA.06G231500 or GLYMA.11G043900 or GLYMA.13G104800 or GLYMA.07G185400 or GLYMA.02G005500 or GLYMA.08G063800 or GLYMA.10G006500 or GLYMA.17G100600 or GLYMA.01G197700 or GLYMA.01G197700 or GLYMA.17G100600 or GLYMA.10G006500 or GLYMA.08G063800 or GLYMA.02G005500 or GLYMA.07G185400 or GLYMA.13G104800 or GLYMA.11G043900 or GLYMA.06G231500 or GLYMA.12G159300 or GLYMA.07G113600 or GLYMA.05G026300 | -
MALATE-DEHYDROGENASE-NADP+-RXN | NADPH + H+ + Oxaloacetate → NADP + (S)-malate | plastid | - | GLYMA.20G192200 or GLYMA.10G197700 | -
MALIC-NADP-RXN | NADP + (S)-malate → NADPH + CARBON-DIOXIDE_p + Pyruvate | plastid | - | GLYMA.18G124100 or GLYMA.05G227400 or GLYMA.01G008500 or GLYMA.08G201200 or GLYMA.08G034300 or GLYMA.16G077800 or GLYMA.04G086300 or GLYMA.13G354900 or GLYMA.06G087800 or GLYMA.15G204400 or GLYMA.07G015700 or GLYMA.18G261800 or GLYMA.15G241700 or GLYMA.15G019300 | -
OXALODECARB-RXN | H+ + Oxaloacetate → CARBON-DIOXIDE_p + Pyruvate | plastid | - | GLYMA.15G063400 or GLYMA.18G242200 or GLYMA.09G250300 or GLYMA.13G250900 | -
ACETYLORNDEACET-RXN | H2O + N-acetyl-L-ornithine → Acetate + L-ornithine | plastid | - | GLYMA.01G198600 or GLYMA.11G043300 | -
ACETYL-COA-CARBOXYLTRANSFER-RXN | acetyl-CoA + ATP + hydrogen carbonate → H+ + phosphate + ADP + malonyl-CoA | plastid | - | GLYMA.04G104900 or GLYMA.06G263800 or GLYMA.10G109600 or GLYMA.07G137400 or GLYMA.06G105900 or GLYMA.05G221100 or GLYMA.18G196000 or GLYMA.08G027600 or GLYMA.18G195700 or GLYMA.13G057400 or GLYMA.15G248500 or GLYMA.18G195900 or GLYMA.19G028800 or GLYMA.18G265300 or GLYMA.18G243500 or GLYMA.11G233700 or GLYMA.15G010300 or GLYMA.18G023300 or GLYMA.13G363500 or GLYMA.09G248900 | -
CYSPH-RXN | L-Cysteine + O-phospho-L-homoserine → phosphate + L-cystathionine | plastid | - | GLYMA.05G113800 or GLYMA.09G235400 or GLYMA.18G261600 | -
GLYRIBONUCSYN-RXN | ATP + Glycine + 5-phospho-beta;-D-ribosylamine → H+ + phosphate + ADP + N1-(5-phospho-beta;-D-ribosyl)glycinamide | plastid | - | GLYMA.10G156900 | -
GART-RXN | 10-FORMYL-THF_p + N1-(5-phospho-beta;-D-ribosyl)glycinamide → H+ + Tetrahydrofolate + N2-formyl-N1-(5-phospho-beta;-D-ribosyl)glycinamide | plastid | - | GLYMA.16G037200 or GLYMA.19G115900 | -
1.2.1.65-RXN | NAD + H2O + salicylaldehyde → 2 H+ + NADH + salicylate | cytosol | - | - | -
RXN-11658 | salicylate + UDP-alpha;-D-glucose → H+ + UDP + salicylate 2-O-beta;-D-glucoside | cytosol | - | GLYMA.13G061400 or GLYMA.08G125600 or GLYMA.07G254900 or GLYMA.02G105100 or GLYMA.02G104900 or GLYMA.02G104700 or GLYMA.02G105300 or GLYMA.11G000500 or GLYMA.02G104800 or GLYMA.02G310200 | -
RXN-11659 | salicylate + UDP-alpha;-D-glucose → UDP + salicylate beta;-D-glucose ester | cytosol | - | GLYMA.13G061400 or GLYMA.08G125600 or GLYMA.07G254900 or GLYMA.02G105100 or GLYMA.02G104900 or GLYMA.02G104700 or GLYMA.02G105300 or GLYMA.11G000500 or GLYMA.02G104800 or GLYMA.02G310200 | -
RXN-6723 | salicylate + S-adenosyl-L-methionine → S-adenosyl-L-homocysteine + 1-O-methylsalicylate | cytosol | - | GLYMA.16G134500 or GLYMA.16G134000 or GLYMA.16G134400 or GLYMA.09G254100 or GLYMA.02G053900 or GLYMA.02G054200 or GLYMA.16G134600 or GLYMA.18G238800 or GLYMA.16G134700 or GLYMA.01G171600 or GLYMA.16G134100 or GLYMA.06G010700 | -
ADENOSYLHOMOCYSTEINASE-RXN | H2O + S-adenosyl-L-homocysteine → adenosine + HOMO-CYS_c | cytosol | - | GLYMA.05G152000 or GLYMA.11G254700 or GLYMA.20G047200 or GLYMA.08G108800 | -
ADENODEAMIN-RXN | H+ + H2O + adenosine → ammonium + inosine | cytosol | - | GLYMA.15G106200 or GLYMA.13G206500 or GLYMA.17G015300 or GLYMA.07G258900 | -
inosine phosphorylase | phosphate + inosine → alpha;-D-ribose-1-phosphate + hypoxanthine | cytosol | - | - | -
RXN-7682 | NAD + H2O + hypoxanthine → H+ + NADH + xanthine | cytosol | - | GLYMA.15G034000 or GLYMA.13G340300 | -
RXN0-901 | NAD + H2O + xanthine → H+ + NADH + Urate | cytosol | - | GLYMA.15G034000 or GLYMA.13G340300 or GLYMA.09G097400 | -
RXN-11186 | H+ + NADH + oxygen + Urate → NAD + H2O + 5-hydroxyisourate | cytosol | - | GLYMA.20G105500 | -
INOSINE-NUCLEOSIDASE-RXN | H2O + inosine → D-ribofuranose + hypoxanthine | cytosol | - | GLYMA.20G000200 or GLYMA.03G193800 or GLYMA.19G193700 or GLYMA.09G285900 or GLYMA.09G138800 or GLYMA.04G126900 or GLYMA.17G021400 or GLYMA.13G213000 or GLYMA.07G253000 or GLYMA.13G212900 | -
RXN-14882 | aldehydo-D-ribose ⇌ D-ribofuranose | cytosol | - | - | -
ADENOSINE-KINASE-RXN | ATP + adenosine → H+ + ADP + AMP | cytosol | - | GLYMA.08G280800 or GLYMA.U029400 or GLYMA.10G058000 or GLYMA.03G181900 or GLYMA.19G182400 or GLYMA.13G144800 | -
ADENOSINE-NUCLEOSIDASE-RXN | H2O + adenosine → D-ribofuranose + adenine | cytosol | - | GLYMA.03G193800 or GLYMA.19G193700 or GLYMA.09G138800 or GLYMA.04G126900 or GLYMA.17G021400 or GLYMA.13G213000 or GLYMA.07G253000 or GLYMA.13G212900 | -
ADENPRIBOSYLTRAN-RXN | adenine + 5-phospho-alpha;-D-ribose 1-diphosphate → diphosphate + AMP | cytosol | - | GLYMA.06G045500 or GLYMA.05G056500 or GLYMA.04G045000 or GLYMA.11G031200 or GLYMA.17G212100 or GLYMA.17G138800 or GLYMA.06G067200 or GLYMA.14G115700 or GLYMA.14G108000 or GLYMA.01G210800 or GLYMA.04G065800 or GLYMA.14G109700 or GLYMA.09G127800 or GLYMA.14G135200 | -
adenosine phosphorylase | phosphate + adenosine → adenine + alpha;-D-ribose-1-phosphate | cytosol | - | - | -
HOMOCYSMET-RXN | HOMO-CYS_c + N5-methyl--tetrahydropteroyl tri-L-glutamate → L-Methionine + tetrahydropteroyl tri-L-glutamate | cytosol | - | GLYMA.19G114500 or GLYMA.17G188100 or GLYMA.17G183900 or GLYMA.20G055900 or GLYMA.17G184900 or GLYMA.16G038300 or GLYMA.13G028400 or GLYMA.17G188000 or GLYMA.04G149000 or GLYMA.17G178900 or GLYMA.05G090100 | -
METHIONINE--TRNA-LIGASE-RXN | H+ + ATP + L-Methionine + MET-tRNAs_c → diphosphate + AMP + L-methionyl-tRNAmet | cytosol | - | GLYMA.06G142400 or GLYMA.04G222900 or GLYMA.12G018400 or GLYMA.20G099600 or GLYMA.13G000200 or GLYMA.10G289600 or GLYMA.12G018300 | -
pMET_biomass | L-methionyl-tRNAmet + Protein-polymerisation-cost_c + Protein-processing-cost_c + Protein-tranlocation-cost_c → MET-tRNAs_c | cytosol | - | - | -
METHIONINE-GAMMA-LYASE-RXN | H2O + L-Methionine → 2-oxobutanoate + ammonium + methanethiol | cytosol | - | GLYMA.10G172700 or GLYMA.02G087900 or GLYMA.13G001200 or GLYMA.12G147900 or GLYMA.06G253600 | -
METHIONINE-S-METHYLTRANSFERASE-RXN | S-adenosyl-L-methionine + L-Methionine → S-adenosyl-L-homocysteine + S-methyl-L-methionine | cytosol | - | GLYMA.12G000300 or GLYMA.08G035500 or GLYMA.16G000200 or GLYMA.12G163700 | -
ADENOSYLHOMOCYSTEINE-NUCLEOSIDASE-RXN | H2O + S-adenosyl-L-homocysteine → adenine + S-ribosyl-L-homocysteine | cytosol | - | GLYMA.06G084200 or GLYMA.07G083700 or GLYMA.07G083900 or GLYMA.04G082600 | -
S-ADENOSYLHOMOCYSTEINE-DEAMINASE-RXN | H2O + S-adenosyl-L-homocysteine → ammonium + S-Inosyl-L-homocysteine | cytosol | - | GLYMA.20G249400 | -
MMUM-RXN | HOMO-CYS_c + S-methyl-L-methionine → H+ + 2 L-Methionine | cytosol | - | GLYMA.20G148900 or GLYMA.08G261200 or GLYMA.19G158800 | -
RXN-10431 | indole-3-acetate + ATP + L-Methionine → H+ + diphosphate + AMP + indole-3-acetyl-methionine | cytosol | - | GLYMA.02G154600 or GLYMA.17G165500 or GLYMA.10G019700 or GLYMA.05G101300 or GLYMA.17G165300 or GLYMA.02G125600 or GLYMA.11G051600 or GLYMA.01G190600 or GLYMA.12G103500 or GLYMA.06G301000 or GLYMA.06G260800 or GLYMA.13G304000 or GLYMA.12G197800 or GLYMA.12G141000 or GLYMA.13G284600 or GLYMA.12G216700 | -
RXN-14301 | L-Methionine → H+ + methanethiol + (2Z)-2-aminobut-2-enoate | cytosol | - | GLYMA.10G172700 or GLYMA.02G087900 or GLYMA.13G001200 or GLYMA.12G147900 or GLYMA.06G253600 | -
RXN-15121 | (2Z)-2-aminobut-2-enoate → 2-iminobutanoate | cytosol | - | - | -
RXN-15123 | H+ + H2O + 2-iminobutanoate → 2-oxobutanoate + ammonium | cytosol | - | - | -
RXN-14685 | L-Methionine + indole-3-pyruvate → CPD-479_c + L-Tryptophan | cytosol | - | GLYMA.15G012300 or GLYMA.13G361500 | -
RXN-15650 | L-Methionine + 2-oxoglutaramate ⇌ L-glutamine + CPD-479_c | cytosol | - | GLYMA.06G110900 or GLYMA.04G251800 or GLYMA.02G014800 or GLYMA.06G111000 or GLYMA.10G015400 | -
6.3.5.6-RXN | H2O + ATP + L-aspartyl-tRNAasn + L-glutamine → H+ + L-glutamate + phosphate + ADP + L-asparaginyl-tRNAasn | cytosol | - | GLYMA.05G199000 or GLYMA.08G106000 or GLYMA.05G149500 or GLYMA.08G006300 or GLYMA.20G042500 or GLYMA.10G214200 or GLYMA.20G177400 or GLYMA.08G106200 or GLYMA.05G240000 or GLYMA.08G047100 | -
L-asparaginyl-tRNAasn hydrolase | H2O + L-asparaginyl-tRNAasn → 2 H+ + L-Asparagine + ASN-tRNAs_c | cytosol | - | - | -
ASPARAGHYD-RXN | H2O + L-Asparagine → L-aspartate + ammonium | cytosol | - | GLYMA.11G180900 or GLYMA.12G092300 or GLYMA.04G042100 or GLYMA.17G238200 or GLYMA.06G043000 or GLYMA.14G086300 or GLYMA.03G096900 | -
ARGSUCCINSYN-RXN | ATP + L-aspartate + L-citrulline → H+ + diphosphate + AMP + L-arginino-succinate | cytosol | - | GLYMA.05G046900 or GLYMA.17G128600 or GLYMA.05G046700 or GLYMA.05G236000 or GLYMA.08G043400 or GLYMA.06G171600 | -
ARGSUCCINLYA-RXN | L-arginino-succinate → L-arginine + fumarate | cytosol | - | GLYMA.04G094600 or GLYMA.06G096700 | -
ARGDECARBOX-RXN | H+ + L-arginine → CO2 + agmatine | cytosol | - | GLYMA.04G007700 or GLYMA.06G007500 or GLYMA.12G049000 | -
AGMATIN-RXN | H2O + agmatine → urea + putrescine | cytosol | - | - | -
PUTRESCINE-OXIDASE-RXN | oxygen + H2O + putrescine → hydrogen peroxide + ammonium + 4-aminobutanal | cytosol | - | GLYMA.17G019300 or GLYMA.20G145200 or GLYMA.20G145300 | -
AMINOBUTDEHYDROG-RXN | NAD + H2O + 4-aminobutanal → 2 H+ + NADH + 4-AMINO-BUTYRATE_c | cytosol | - | GLYMA.11G174600 or GLYMA.06G186300 or GLYMA.05G033500 | -
RXN-6423 | 4-aminobutanal ⇌ H2O + 1-pyrroline | cytosol | - | - | -
SPERMIDINESYN-RXN | putrescine + S-adenosyl 3-(methylthio)propylamine → H+ + spermidine + S-methyl-5'-thioadenosine | cytosol | - | GLYMA.17G085800 or GLYMA.17G207500 or GLYMA.08G288100 or GLYMA.17G225500 or GLYMA.05G034900 or GLYMA.06G184100 or GLYMA.18G137100 or GLYMA.04G180500 or GLYMA.02G033900 or GLYMA.17G091100 or GLYMA.05G036300 or GLYMA.17G092400 or GLYMA.06G126700 or GLYMA.01G031700 or GLYMA.04G237300 or GLYMA.14G099200 | -
METHYLTHIOADENOSINE-NUCLEOSIDASE-RXN | H2O + S-methyl-5'-thioadenosine → S-methyl-5-thio-D-ribose + adenine | cytosol | - | GLYMA.06G084200 or GLYMA.07G083700 or GLYMA.07G083900 or GLYMA.04G082600 or GLYMA.04G006000 or GLYMA.04G005900 or GLYMA.06G005600 or GLYMA.06G005700 | -
5-METHYLTHIORIBOSE-KINASE-RXN | ATP + S-methyl-5-thio-D-ribose → H+ + ADP + S-methyl-5-thio-alpha;-D-ribose 1-phosphate | cytosol | - | GLYMA.10G261300 or GLYMA.20G129700 or GLYMA.01G244200 | -
5.3.1.23-RXN | S-methyl-5-thio-alpha;-D-ribose 1-phosphate → 5-methylthioribulose 1-phosphate | cytosol | - | GLYMA.15G178600 or GLYMA.09G070700 | -
R145-RXN | 5-methylthioribulose 1-phosphate → H2O + 5-(methylthio)-2,3-dioxopentyl 1-phosphate | cytosol | - | GLYMA.13G276000 or GLYMA.06G240100 or GLYMA.12G225300 or GLYMA.12G153200 or GLYMA.02G024900 | -
3.1.3.77-RXN | H2O + 5-(methylthio)-2,3-dioxopentyl 1-phosphate → H+ + phosphate + 1,2-dihydroxy-5-(methylthio)pent-1-en-3-one | cytosol | - | GLYMA.12G153200 or GLYMA.06G240100 or GLYMA.12G225300 or GLYMA.13G276000 | -
R146-RXN | oxygen + 1,2-dihydroxy-5-(methylthio)pent-1-en-3-one → H+ + Formate + carbon monoxide + 3-(methylthio)propanoate | cytosol | - | GLYMA.20G150200 or GLYMA.10G244100 | -
R147-RXN | oxygen + 1,2-dihydroxy-5-(methylthio)pent-1-en-3-one → H+ + Formate + CPD-479_c | cytosol | - | GLYMA.20G150100 or GLYMA.07G116400 or GLYMA.10G244300 or GLYMA.20G150200 or GLYMA.10G244100 | -
R82-RXN | 5-(methylthio)-2,3-dioxopentyl 1-phosphate → H+ + 2-hydroxy-5-(methylthio)-3-oxopent-1-enyl 1-phosphate | cytosol | - | GLYMA.12G153200 or GLYMA.06G240100 or GLYMA.12G225300 or GLYMA.13G276000 | -
R83-RXN | H2O + 2-hydroxy-5-(methylthio)-3-oxopent-1-enyl 1-phosphate → phosphate + 1,2-dihydroxy-5-(methylthio)pent-1-en-3-one | cytosol | - | GLYMA.12G153200 or GLYMA.06G240100 or GLYMA.12G225300 or GLYMA.13G276000 | -
RXN-10035 | H+ + H2O + S-methyl-5'-thioadenosine → ammonium + S-methyl-5'-thioinosine | cytosol | - | GLYMA.20G249400 | -
RXN-10747 | oxygen + H2O + spermidine → hydrogen peroxide + 4-aminobutanal + propane-1,3-diamine | cytosol | - | - | -
RXN-6381 | oxygen + H2O + propane-1,3-diamine → hydrogen peroxide + 3-aminopropanal + ammonium | cytosol | - | - | -
RXN-6382 | NADP+ + H2O + 3-aminopropanal → 2 H+ + NADPH + beta;-alanine | cytosol | - | - | -
HOMOGLUTATHIONE-SYNTHASE-RXN | beta;-alanine + ATP + L-GAMMA-GLUTAMYLCYSTEINE_c → H+ + phosphate + ADP + homoglutathione | cytosol | - | GLYMA.03G240600 | -
RXN-12529 | GSH + homoglutathione → Glycine + gamma;-Glu-Cys-gamma;-Glu-Cys-beta;-Ala | cytosol | - | GLYMA.03G165000 or GLYMA.19G166400 or G-14597 [G_14597] | -
GLUTATHIONE-SYN-RXN | ATP + Glycine + L-GAMMA-GLUTAMYLCYSTEINE_c → H+ + GSH + phosphate + ADP | cytosol | - | GLYMA.19G237900 or GLYMA.19G237800 or GLYMA.19G237700 or GLYMA.03G240600 | -
Formaldehyde dehydrogenase (glutathione) | NAD + formaldehyde + GSH → H+ + NADH + S-formylglutathione | cytosol | - | GLYMA.10G041000 or GLYMA.03G168700 or GLYMA.19G170100 | -
S-FORMYLGLUTATHIONE-HYDROLASE-RXN | H2O + S-formylglutathione → H+ + Formate + GSH | cytosol | - | GLYMA.10G106900 or GLYMA.02G186700 | -
1.8.5.1-RXN | 2 GSH + L-dehydro-ascorbate → H+ + glutathione disulfide + L-ascorbate | cytosol | - | GLYMA.18G040100 or GLYMA.11G216400 or GLYMA.20G240300 or GLYMA.14G096700 or GLYMA.09G280900 or GLYMA.06G052600 or GLYMA.15G010700 or GLYMA.04G051900 or GLYMA.02G263800 or GLYMA.08G209900 or GLYMA.17G227700 or GLYMA.14G057300 or GLYMA.13G363100 or GLYMA.07G032600 or GLYMA.03G056300 or GLYMA.10G291100 | -
ETHYL-RXN | H+ + oxygen + L-ascorbate + 1-aminocyclopropane-1-carboxylate → CO2 + 2 H2O + L-dehydro-ascorbate + ethylene + hydrogen cyanide | cytosol | - | GLYMA.11G035300 or GLYMA.09G107100 or GLYMA.11G035700 or GLYMA.17G144300 or GLYMA.05G112800 or GLYMA.08G029200 or GLYMA.14G049200 or GLYMA.05G062400 or GLYMA.04G170500 or GLYMA.02G268200 or GLYMA.06G117200 or GLYMA.17G009800 or GLYMA.16G077900 or GLYMA.07G129000 or GLYMA.14G049500 or GLYMA.04G245900 or GLYMA.14G048900 or GLYMA.08G050400 or GLYMA.15G112700 or GLYMA.02G268400 or GLYMA.09G008400 or GLYMA.02G268000 or GLYMA.14G049000 or GLYMA.02G268500 or GLYMA.07G264200 or GLYMA.01G008400 or GLYMA.17G169100 or GLYMA.05G222400 | -
L-3-CYANOALANINE-SYNTHASE-RXN | L-cysteine + hydrogen cyanide → H+ + 3-cyano-L-alanine + hydrogen sulfide | cytosol | - | - | -
3-CYANOALANINE-HYDRATASE-RXN | H+ + H2O + 3-cyano-L-alanine → L-Asparagine | cytosol | - | GLYMA.11G180900 or GLYMA.12G092300 | -
ASPARAGINE__TRNA_LIGASE_RXN_c | H+ + ATP + L-Asparagine + ASN-tRNAs_c → diphosphate + AMP + L-asparaginyl-tRNAasn | cytosol | - | GLYMA.09G110400 or GLYMA.05G224000 or GLYMA.17G142000 or GLYMA.08G031100 or GLYMA.16G083800 or GLYMA.05G059500 or GLYMA.03G089300 | -
pASN_biomass | L-asparaginyl-tRNAasn + Protein-polymerisation-cost_c + Protein-processing-cost_c + Protein-tranlocation-cost_c → ASN-tRNAs_c | cytosol | - | - | -
3.5.5.4-RXN | H+ + 2 H2O + 3-cyano-L-alanine → L-aspartate + ammonium | cytosol | - | GLYMA.11G180900 or GLYMA.12G092300 | -
ASNSYNA-RXN | ATP + L-aspartate + ammonium → H+ + diphosphate + L-Asparagine + AMP | cytosol | - | GLYMA.20G025400 or GLYMA.09G131000 or GLYMA.11G171400 or GLYMA.11G240200 or GLYMA.18G017200 or GLYMA.11G170300 or GLYMA.18G061100 or GLYMA.14G195000 or GLYMA.02G228100 | -
ASNSYNB-RXN | H2O + ATP + L-aspartate + L-glutamine → H+ + L-glutamate + diphosphate + L-Asparagine + AMP | cytosol | - | GLYMA.20G025400 or GLYMA.09G131000 or GLYMA.11G171400 or GLYMA.11G240200 or GLYMA.18G017200 or GLYMA.11G170300 or GLYMA.18G061100 or GLYMA.14G195000 or GLYMA.02G228100 | -
2.6.1.22-RXN | 2-oxoglutarate + (S)-3-amino-2-methylpropanoate ⇌ L-glutamate + (S)-methylmalonate-semialdehyde | cytosol | - | - | -
RXN-14056 | (R)-methylmalonate-semialdehyde ⇌ (S)-methylmalonate-semialdehyde | cytosol | - | - | -
2.6.1.49-RXN | 2-oxoglutarate + L-dopa ⇌ L-glutamate + 3,4-dihydroxyphenylpyruvate | cytosol | - | - | -
RXN-7632 | H+ + NADPH + 3,4-dihydroxyphenylpyruvate → NADP+ + (R)-3- (3,4-dihydroxyphenyl)lactate | cytosol | - | GLYMA.07G019900 or GLYMA.15G016100 | -
RXN-7633 | caffeoyl-CoA + (R)-3- (3,4-dihydroxyphenyl)lactate → coenzyme A + rosmarinate | cytosol | - | GLYMA.17G206400 | -
2.6.1.80-RXN | 2-oxoglutarate + nicotianamine ⇌ 3''-deamino-3''-oxonicotianamine + L-glutamate | cytosol | - | GLYMA.13G295000 or GLYMA.12G205900 or GLYMA.13G294900 | -
1.1.1.285-RXN | H+ + NADPH + 3''-deamino-3''-oxonicotianamine → NADP+ + 2'-deoxymugineate | cytosol | - | GLYMA.09G169800 | -
1.1.1.285-RXN | H+ + NADH + 3''-deamino-3''-oxonicotianamine → NAD + 2'-deoxymugineate | cytosol | - | GLYMA.09G169800 | -
GPT | 2-oxoglutarate + L-ALPHA-ALANINE_c ⇌ pyruvate + L-glutamate | cytosol | - | GLYMA.02G038100 or GLYMA.01G026700 or GLYMA.16G013900 or GLYMA.07G045900 or GLYMA.01G027400 or GLYMA.02G037600 | -
ASPAMINOTRANS-RXN | 2-oxoglutarate + L-aspartate ⇌ L-glutamate + Oxaloacetate | cytosol | - | GLYMA.08G138800 or GLYMA.11G238300 or GLYMA.11G238200 or GLYMA.05G181000 or GLYMA.18G019100 or GLYMA.18G177700 or GLYMA.06G082400 or GLYMA.03G037700 or GLYMA.17G216000 or GLYMA.04G080700 or GLYMA.14G111800 or GLYMA.01G131100 or GLYMA.06G275700 or GLYMA.16G203600 or GLYMA.09G152700 or GLYMA.12G129700 | -
Isoleucine transaminase | 2-oxoglutarate + L-Isoleucine ⇌ L-glutamate + (S)-3-methyl-2-oxopentanoate | cytosol | - | GLYMA.10G156700 or GLYMA.03G240100 | -
BRANCHED-CHAINAMINOTRANSFERLEU-RXN | 2-oxoglutarate + L-Leucine ⇌ L-glutamate + 4-methyl-2-oxopentanoate | cytosol | - | GLYMA.01G196300 or GLYMA.08G063300 or GLYMA.07G186100 or GLYMA.08G063200 or GLYMA.11G045300 or GLYMA.08G063000 or GLYMA.04G049200 or GLYMA.07G186000 or GLYMA.06G050100 or GLYMA.01G027400 or GLYMA.02G037600 or GLYMA.07G168700 or GLYMA.10G156700 or GLYMA.03G240100 | -
Valine transaminase | 2-oxoglutarate + L-Valine ⇌ L-glutamate + 3-methyl-2-oxobutanoate | cytosol | - | GLYMA.10G156700 or GLYMA.03G240100 | -
3_CH3_2_OXOBUTANOATE_OH_CH3_XFER_RXN_c | H2O + METHYLENE-THF_c + 3-methyl-2-oxobutanoate → 2-dehydropantoate + Tetrahydrofolate | cytosol | - | GLYMA.09G254700 or GLYMA.18G238300 or GLYMA.07G064600 | -
2-DEHYDROPANTOATE-REDUCT-RXN | H+ + NADPH + 2-dehydropantoate → NADP+ + (R)-pantoate | cytosol | - | - | -
PANTOATE-BETA-ALANINE-LIG-RXN | (R)-pantoate + beta;-alanine + ATP → H+ + diphosphate + AMP + (R)-pantothenate | cytosol | - | GLYMA.18G172500 or GLYMA.08G355700 | -
PANTOTHENATE-KIN-RXN | ATP + (R)-pantothenate → H+ + ADP + (R)-4'-phosphopantothenate | cytosol | - | GLYMA.20G071800 or GLYMA.08G285700 or GLYMA.05G037900 or GLYMA.18G139100 or GLYMA.13G146900 or GLYMA.06G182100 or GLYMA.06G245000 or GLYMA.10G122400 or GLYMA.17G089200 | -
P-PANTOCYSLIG-RXN | L-cysteine + CTP + (R)-4'-phosphopantothenate → H+ + diphosphate + CMP + R-4'-phosphopantothenoyl-L-cysteine | cytosol | - | GLYMA.06G107500 or GLYMA.04G254600 | -
P-PANTOCYSDECARB-RXN | H+ + R-4'-phosphopantothenoyl-L-cysteine → CO2 + 4'-phosphopantetheine | cytosol | - | GLYMA.18G223500 or GLYMA.09G266900 or GLYMA.18G223400 or GLYMA.18G223700 or GLYMA.07G082800 or GLYMA.09G267000 or GLYMA.09G167700 or GLYMA.18G223800 or GLYMA.03G020900 | -
PANTEPADENYLYLTRAN-RXN | H+ + ATP + 4'-phosphopantetheine → diphosphate + 3'-dephospho-CoA | cytosol | - | GLYMA.02G276900 or GLYMA.01G173000 | -
DEPHOSPHOCOAKIN-RXN | ATP + 3'-dephospho-CoA → H+ + coenzyme A + ADP | cytosol | - | GLYMA.06G269300 or GLYMA.03G212300 or GLYMA.19G209400 | -
GLURS-RXN | H+ + L-glutamate + ATP + GLT-tRNAs_c → diphosphate + AMP + L-glutamyl-tRNAGlu | cytosol | - | GLYMA.10G125700 or GLYMA.14G153800 or GLYMA.10G141500 or GLYMA.07G124000 or GLYMA.03G097900 or GLYMA.20G090100 | -
pGLU_biomass | L-glutamyl-tRNAGlu + Protein-polymerisation-cost_c + Protein-processing-cost_c + Protein-tranlocation-cost_c → GLT-tRNAs_c | cytosol | - | - | -
GLUTAMINESYN-RXN | L-glutamate + ATP + ammonium → H+ + phosphate + ADP + L-glutamine | cytosol | - | GLYMA.12G109200 or GLYMA.10G060200 or GLYMA.15G102000 or GLYMA.09G173200 or GLYMA.13G210800 or GLYMA.07G104500 or GLYMA.02G244000 or GLYMA.02G127500 or GLYMA.15G186600 or GLYMA.18G041100 or GLYMA.14G213300 or GLYMA.14G213200 or GLYMA.11G215500 or GLYMA.02G243900 | -
6.3.5.7-RXN | H2O + ATP + L-glutamine + L-glutamyl-tRNAGln → H+ + L-glutamate + phosphate + ADP + L-glutaminyl-tRNAgln | cytosol | - | GLYMA.08G106200 or GLYMA.05G240000 or GLYMA.08G047100 or GLYMA.08G311400 or GLYMA.18G104200 or GLYMA.05G149500 or GLYMA.05G199000 or GLYMA.08G006300 or GLYMA.08G106000 | -
pGLN_biomass | L-glutaminyl-tRNAgln + Protein-polymerisation-cost_c + Protein-processing-cost_c + Protein-tranlocation-cost_c → GLN-tRNAs_c | cytosol | - | - | -
GLUTAMINE--TRNA-LIGASE-RXN | ATP + L-glutamine + GLN-tRNAs_c → diphosphate + AMP + L-glutaminyl-tRNAgln | cytosol | - | GLYMA.17G205500 or GLYMA.20G117100 or GLYMA.10G272800 or GLYMA.06G203400 | -
GLUTDECARBOX-RXN | H+ + L-glutamate → CO2 + 4-AMINO-BUTYRATE_c | cytosol | - | GLYMA.08G091500 or GLYMA.02G241400 or GLYMA.14G211100 or GLYMA.16G218500 or GLYMA.11G213000 or GLYMA.05G136100 or GLYMA.09G168900 or GLYMA.08G091300 or GLYMA.08G091400 or GLYMA.18G043600 | -
GLUTKIN-RXN | L-glutamate + ATP → ADP + gamma;-L-glutamyl 5-phosphate | cytosol | - | GLYMA.14G110800 or GLYMA.14G065600 or GLYMA.01G099800 or GLYMA.07G137300 or GLYMA.18G034300 or GLYMA.18G188000 or GLYMA.03G069400 or GLYMA.02G251100 | -
L-GLN-FRUCT-6-P-AMINOTRANS-RXN | beta;-D-fructofuranose 6-phosphate + L-glutamine ⇌ L-glutamate + D-glucosamine 6-phosphate | cytosol | - | GLYMA.09G249100 or GLYMA.18G243300 | -
GLUCOSAMINEPNACETYLTRANS-RXN | acetyl-CoA + D-glucosamine 6-phosphate → H+ + coenzyme A + N-acetyl-D-glucosamine 6-phosphate | cytosol | - | GLYMA.02G126500 or GLYMA.04G224700 or GLYMA.04G163300 or GLYMA.06G162000 or GLYMA.03G195900 | -